Heme synthesis in Escherichia coli KTE62
Subsystem of AGORA2 Escherichia coli KTE62, a genome-scale metabolic model of Escherichia coli KTE62, version 2.01. It holds 9 reactions and 11 genes.

1. Ferrochelatase, Cytosol
   Fe2+ + Protoporphyrin → 2 H+ + Protoheme  (cytosol)
   Genes: A1SW_RS18725

2. Heme O synthase, EC 2.5.1.-
   Farnesyl diphosphate + H2O + Protoheme → Heme O + Diphosphate  (cytosol)
   Genes: A1SW_RS18955

3. glutamate-1-semialdehyde aminotransferase, EC 5.4.3.8
   L-Glutamate 1-semialdehyde ⇌ 5-Amino-4-oxopentanoate  (cytosol)
   Genes: A1SW_RS20260

4. Porphobilinogen Synthase, EC 4.2.1.24
   2 5-Amino-4-oxopentanoate → 2 H2O + H+ + Porphobilinogen  (cytosol)
   Genes: A1SW_RS19220

5. Hydroxymethylbilane Synthase, EC 2.5.1.61, 4.3.1.8
   H2O + 4 Porphobilinogen → Hydroxymethylbilane + 4 Ammonium  (cytosol)
   Genes: A1SW_RS00525

6. Uroporphyrinogen-Iii Synthase, EC 4.2.1.75
   Hydroxymethylbilane → H2O + Uroporphyrinogen III  (cytosol)
   Genes: (WP_000026059.1 or A1SW_RS00530) or (A1SW_RS19320 or WP_001275885.1)

7. Uroporphyrinogen Decarboxylase (Uroporphyrinogen Iii), EC 4.1.1.37
   4 H+ + Uroporphyrinogen III → 4 CO2 + Coproporphyrinogen III  (cytosol)
   Genes: A1SW_RS00070

8. Coproporphyrinogen Oxidase (O2 Required), EC 1.3.3.3
   Coproporphyrinogen III + 2 H+ + O2 → 2 CO2 + 2 H2O + Protoporphyrinogen IX  (cytosol)
   Genes: A1SW_RS08450

9. uroporphyrinogen decarboxylase (uroporphyrinogen I), EC 4.1.1.37
   UroporphyrinogenI + 4 H+ → 4 CO2 + Coproporphyrinogen I  (cytosol)
   Genes: A1SW_RS00070